One subsystem of AGORA2 Clostridium clostridioforme 90A7, a genome-scale metabolic model of Clostridium clostridioforme 90A7, version 2.01: 11 reactions and 27 genes.

reaction | equation | compartment | EC | gene rule | PMID
alpha-amino acid:NADP+ oxidoreductase (deaminating) | alpha-Amino acid + Water + Nicotinamide adenine dinucleotide phosphate ⇌ 2-Oxocarboxylate + Nicotinamide adenine dinucleotide phosphate - reduced + Ammonium | cytosol | - | WP_002590250.1 | -
Amide hydrolase | Amide + Water ⇌ R total + Ammonium | cytosol | - | (HMPREF1082_RS10915 or HMPREF1082_RS15730 or HMPREF1082_RS25855 or HMPREF1082_RS15720 or HMPREF1082_RS26515 or HMPREF1082_RS11910) or (WP_002590632.1 or HMPREF1082_RS16415) | -
cyclic 2,3-diphosphoglycerate synthase | 2,3-bisphosphonato-D-glycerate(5-) + ATP + proton ⇌ ADP + Cyclic 2,3-bisphospho-D-glycerate + hydrogenphosphate | cytosol | - | WP_002578070.1 or HMPREF1082_RS05380 | -
D-Glyceraldehyde 3-phosphate phosphatase | L-arginine + Glyceraldehyde 3-phosphate ⇌ proton + L-N2-(2-Carboxyethyl)arginine + hydrogenphosphate | cytosol | - | HMPREF1082_RS27570 or HMPREF1082_RS18415 or WP_002591503.1 or WP_002569289.1 | -
Histone Acetyltransferase | Histone-N6-Acetyl-L-Lysine + Coenzyme A ⇌ Histone-L-Lysine + Acetyl-CoA | cytosol | 2.3.1.48 | WP_002577027.1 or WP_002576747.1 | -
S-Adenosyl-L-Methionine:tRNA Guanine N7-Methyltransferase; | tRNA-Containing-N7-Methylguanine + S-Adenosyl-L-homocysteine + proton ⇌ tRNA-Guanine + S-Adenosyl-L-methionine | cytosol | 2.1.1.33 | WP_002567405.1 | -
alcohol:NAD+ oxidoreductase | 2-Hydroxymethylnaphthalene + Nicotinamide adenine dinucleotide ⇌ 2-Naphthaldehyde + proton + Nicotinamide adenine dinucleotide - reduced | cytosol | - | WP_002589774.1 or WP_002592339.1 or HMPREF1082_RS27515 or WP_002590078.1 or WP_002565815.1 or HMPREF1082_RS04665 or HMPREF1082_RS07560 | -
alcohol:NAD+ oxidoreductase | 1-Hydroxymethylnaphthalene + Nicotinamide adenine dinucleotide ⇌ 1-Naphthaldehyde + proton + Nicotinamide adenine dinucleotide - reduced | cytosol | - | WP_002589774.1 or HMPREF1082_RS27515 or WP_002592339.1 or WP_002590078.1 or WP_002565815.1 or HMPREF1082_RS04665 or HMPREF1082_RS07560 | -
primary_alcohol:NAD+ oxidoreductase | Primary alcohol + Nicotinamide adenine dinucleotide ⇌ Aldehyde + proton + Nicotinamide adenine dinucleotide - reduced | cytosol | - | HMPREF1082_RS07560 or HMPREF1082_RS04665 or WP_002565815.1 or WP_002589774.1 or WP_002592339.1 or HMPREF1082_RS27515 or WP_002590078.1 | -
[Acetyl-CoA carboxylase] phosphate phosphohydrolase | [Acetyl-CoA carboxylase] phosphate + Water ⇌ [Acetyl-CoA carboxylase] + proton + hydrogenphosphate | cytosol | - | WP_002590103.1 or WP_002569818.1 | -
Secondary_alcohol:NAD+ oxidoreductase | Secondary alcohol + Nicotinamide adenine dinucleotide ⇌ proton + Ketone + Nicotinamide adenine dinucleotide - reduced | cytosol | - | HMPREF1082_RS07560 or HMPREF1082_RS04665 or WP_002565815.1 or WP_002589774.1 or WP_002592339.1 or WP_002590078.1 or HMPREF1082_RS27515 | -

Genes: WP_002590250.1, HMPREF1082_RS10915, HMPREF1082_RS15730, HMPREF1082_RS25855, HMPREF1082_RS15720, HMPREF1082_RS26515, HMPREF1082_RS11910, WP_002590632.1, HMPREF1082_RS16415, WP_002578070.1, HMPREF1082_RS05380, HMPREF1082_RS27570, HMPREF1082_RS18415, WP_002591503.1, WP_002569289.1, WP_002577027.1, WP_002576747.1, WP_002567405.1, WP_002589774.1, WP_002592339.1, HMPREF1082_RS27515, WP_002590078.1, WP_002565815.1, HMPREF1082_RS04665, HMPREF1082_RS07560, WP_002590103.1, WP_002569818.1

Subsystem: Miscellaneous